Pathway: 2-Oxocarboxylic acid metabolism - Streptococcus mutans LJ23 (serotype k)
KEGG pathway smj01210
Organism: Streptococcus mutans LJ23 (serotype k) (Prokaryotes > Bacteria > Bacilli > Streptococcus)
Derived from the reference map by orthology, which does not show that the pathway is active here.
Class: Pathway map

2-Oxocarboxylic acids, also called 2-oxo acids and alpha-keto acids, are the most elementary set of metabolites that includes pyruvate (2-oxopropanoate), 2-oxobutanoate, oxaloacetate (2-oxosuccinate) and 2-oxoglutarate. This diagram illustrates the architecture of chain extension and modification reaction modules for 2-oxocarboxylic acids. The chain extension module RM001 is a tricarboxylic pathway where acetyl-CoA derived carbon is used to extend the chain length by one. The chain modification modules RM002 (including RM032) and RM033, together with a reductive amination step (RC00006 or RC00036), generate basic and branched-chain amino acids, respectively. The modification module RM030 is used in the biosynthesis of glucosinolates, a class of plant secondary metabolites, for conversion to oxime followed by addition of thio-glucose moiety. Furthermore, the chain extension from 2-oxoadipate to 2-oxosuberate is followed by coenzyme B biosynthesis in methonogenic archaea.

## Valine/isoleucine biosynthesis, pyruvate => valine / 2-oxobutanoate => isoleucine (module M00019, complete in this genome)
1) Pyruvate => (S)-2-Acetolactate. (S)-2-Acetolactate + CO2 <=> 2 Pyruvate (R00226, EC 2.2.1.6). Catalysed by acetolactate synthase I/II/III large subunit: aldS (SMULJ23_0661), ilvB (SMULJ23_1736); acetolactate synthase I/III small subunit: ilvH (SMULJ23_1735).
2) (S)-2-Acetolactate <=> 3-Hydroxy-3-methyl-2-oxobutanoic acid (R05071, EC 1.1.1.86). Catalysed by ketol-acid reductoisomerase: ilvC (SMULJ23_1734).
3) 3-Hydroxy-3-methyl-2-oxobutanoic acid => (R)-2,3-Dihydroxy-3-methylbutanoate. (R)-2,3-Dihydroxy-3-methylbutanoate + NADP+ <=> 3-Hydroxy-3-methyl-2-oxobutanoic acid + NADPH + H+ (R04440, EC 1.1.1.86). Catalysed by ketol-acid reductoisomerase: ilvC.
  Alternative to steps 2-3: (S)-2-Acetolactate => (R)-2,3-Dihydroxy-3-methylbutanoate. (R)-2,3-Dihydroxy-3-methylbutanoate + NADP+ <=> (S)-2-Acetolactate + NADPH + H+ (R04439, EC 1.1.1.86). Catalysed by ketol-acid reductoisomerase: ilvC.
4) (R)-2,3-Dihydroxy-3-methylbutanoate => 3-Methyl-2-oxobutanoic acid. (R)-2,3-Dihydroxy-3-methylbutanoate <=> 3-Methyl-2-oxobutanoic acid + H2O (R04441, EC 4.2.1.9). Catalysed by dihydroxy-acid dehydratase: ilvD (SMULJ23_1888).
5) 3-Methyl-2-oxobutanoic acid <=> L-Valine. L-Valine + 2-Oxoglutarate <=> 3-Methyl-2-oxobutanoic acid + L-Glutamate (R01214, EC 2.6.1.42). Catalysed by branched-chain amino acid aminotransferase: ilvE (SMULJ23_0845).
6) New starting compound: 2-Oxobutanoate => (S)-2-Aceto-2-hydroxybutanoate. Pyruvate + 2-Oxobutanoate <=> (S)-2-Aceto-2-hydroxybutanoate + CO2 (R08648, EC 2.2.1.6). Catalysed by acetolactate synthase I/II/III large subunit: aldS, ilvB; acetolactate synthase I/III small subunit: ilvH.
7) (S)-2-Aceto-2-hydroxybutanoate <=> (R)-3-Hydroxy-3-methyl-2-oxopentanoate (R05069, EC 1.1.1.86). Catalysed by ketol-acid reductoisomerase: ilvC.
8) (R)-3-Hydroxy-3-methyl-2-oxopentanoate => (R)-2,3-Dihydroxy-3-methylpentanoate. (R)-2,3-Dihydroxy-3-methylpentanoate + NADP+ <=> (R)-3-Hydroxy-3-methyl-2-oxopentanoate + NADPH + H+ (R05068, EC 1.1.1.86). Catalysed by ketol-acid reductoisomerase: ilvC.
9) (R)-2,3-Dihydroxy-3-methylpentanoate => (S)-3-Methyl-2-oxopentanoic acid. (R)-2,3-Dihydroxy-3-methylpentanoate <=> (S)-3-Methyl-2-oxopentanoic acid + H2O (R05070, EC 4.2.1.9). Catalysed by dihydroxy-acid dehydratase: ilvD.
10) (S)-3-Methyl-2-oxopentanoic acid <=> L-Isoleucine. L-Isoleucine + 2-Oxoglutarate <=> (S)-3-Methyl-2-oxopentanoic acid + L-Glutamate (R02199, EC 2.6.1.42). Catalysed by branched-chain amino acid aminotransferase: ilvE.

## Citrate cycle, first carbon oxidation, oxaloacetate => 2-oxoglutarate (module M00010, complete in this genome)
1) Oxaloacetate + Acetyl-CoA => Citrate. Citrate + CoA <=> Acetyl-CoA + H2O + Oxaloacetate (R00351, EC 2.3.3.1, 2.3.3.5). Catalysed by citrate synthase: citZ (SMULJ23_1321).
2) Citrate => Isocitrate. Citrate <=> cis-Aconitate + H2O (R01325, EC 4.2.1.3). Catalysed by aconitate hydratase: citB (SMULJ23_1322). Then: Isocitrate <=> cis-Aconitate + H2O (R01900, EC 4.2.1.3). Catalysed by aconitate hydratase: citB. Alternatively: Citrate <=> Isocitrate (R01324, EC 4.2.1.3). Catalysed by aconitate hydratase: citB.
3) Isocitrate => 2-Oxoglutarate. Isocitrate + NADP+ <=> Oxalosuccinate + NADPH + H+ (R01899, EC 1.1.1.42). Catalysed by isocitrate dehydrogenase: idh (SMULJ23_1320). Then: Oxalosuccinate <=> 2-Oxoglutarate + CO2 (R00268, EC 1.1.1.42). Catalysed by isocitrate dehydrogenase: idh. Alternatively: Isocitrate + NADP+ <=> 2-Oxoglutarate + CO2 + NADPH + H+ (R00267, EC 1.1.1.42). Catalysed by isocitrate dehydrogenase: idh.

## Ornithine biosynthesis, glutamate => ornithine (module M00028, complete in this genome)
1) L-Glutamate => N-Acetyl-L-glutamate. Acetyl-CoA + L-Glutamate <=> CoA + N-Acetyl-L-glutamate (R00259, EC 2.3.1.1). Catalysed by glutamate N-acetyltransferase / amino-acid N-acetyltransferase: argJ (SMULJ23_1328).
2) N-Acetyl-L-glutamate => N-Acetyl-L-glutamate 5-phosphate. ATP + N-Acetyl-L-glutamate <=> ADP + N-Acetyl-L-glutamate 5-phosphate (R02649, EC 2.7.2.8). Catalysed by acetylglutamate kinase: argB (SMULJ23_1327).
3) N-Acetyl-L-glutamate 5-phosphate => N-Acetyl-L-glutamate 5-semialdehyde. N-Acetyl-L-glutamate 5-semialdehyde + Orthophosphate + NADP+ <=> N-Acetyl-L-glutamate 5-phosphate + NADPH + H+ (R03443, EC 1.2.1.38). Catalysed by N-acetyl-gamma-glutamyl-phosphate reductase: argC (SMULJ23_1329).
4) N-Acetyl-L-glutamate 5-semialdehyde => N-Acetylornithine. N-Acetylornithine + 2-Oxoglutarate <=> N-Acetyl-L-glutamate 5-semialdehyde + L-Glutamate (R02283, EC 2.6.1.11). Catalysed by acetylornithine/N-succinyldiaminopimelate aminotransferase: argD (SMULJ23_1326).
5) N-Acetylornithine => L-Ornithine. N-Acetylornithine + L-Glutamate <=> L-Ornithine + N-Acetyl-L-glutamate (R02282, EC 2.3.1.35). Catalysed by glutamate N-acetyltransferase / amino-acid N-acetyltransferase: argJ.

## Leucine biosynthesis, 2-oxoisovalerate => 2-oxoisocaproate (module M00432, complete in this genome)
1) 3-Methyl-2-oxobutanoic acid + Acetyl-CoA => alpha-Isopropylmalate. alpha-Isopropylmalate + CoA <=> Acetyl-CoA + 3-Methyl-2-oxobutanoic acid + H2O (R01213, EC 2.3.3.13). Catalysed by 2-isopropylmalate synthase: leuA (SMULJ23_0719).
2) alpha-Isopropylmalate => (2R,3S)-3-Isopropylmalate. alpha-Isopropylmalate <=> 2-Isopropylmaleate + H2O (R03968, EC 4.2.1.33). Catalysed by 3-isopropylmalate/(R)-2-methylmalate dehydratase large subunit: leuC (SMULJ23_0721); 3-isopropylmalate/(R)-2-methylmalate dehydratase small subunit: leuD (SMULJ23_0722). Then: (2R,3S)-3-Isopropylmalate <=> 2-Isopropylmaleate + H2O (R04001, EC 4.2.1.33). Catalysed by 3-isopropylmalate/(R)-2-methylmalate dehydratase large subunit: leuC; 3-isopropylmalate/(R)-2-methylmalate dehydratase small subunit: leuD.
3) (2R,3S)-3-Isopropylmalate => 4-Methyl-2-oxopentanoate. (2R,3S)-3-Isopropylmalate + NAD+ <=> (2S)-2-Isopropyl-3-oxosuccinate + NADH + H+ (R04426, EC 1.1.1.85). Catalysed by 3-isopropylmalate dehydrogenase: leuB (SMULJ23_0720). Then: 4-Methyl-2-oxopentanoate + CO2 <=> (2S)-2-Isopropyl-3-oxosuccinate (R01652). Non-enzymatic.

## Isoleucine biosynthesis, pyruvate => 2-oxobutanoate (module M00535, partly present)
1) Pyruvate => (R)-2-Methylmalate. Reaction R07399. No gene is listed for this step.
2) (R)-2-Methylmalate => 2-Methylmaleate. (R)-2-Methylmalate <=> 2-Methylmaleate + H2O (R03896, EC 4.2.1.35). Catalysed by 3-isopropylmalate/(R)-2-methylmalate dehydratase large subunit: leuC; 3-isopropylmalate/(R)-2-methylmalate dehydratase small subunit: leuD.
3) 2-Methylmaleate => D-erythro-3-Methylmalate. 2-Methylmaleate + H2O <=> D-erythro-3-Methylmalate (R03898, EC 4.2.1.35). Catalysed by 3-isopropylmalate/(R)-2-methylmalate dehydratase large subunit: leuC; 3-isopropylmalate/(R)-2-methylmalate dehydratase small subunit: leuD.
4) D-erythro-3-Methylmalate => 2-Oxobutanoate. 2-Oxobutanoate + CO2 + NADH + H+ <=> D-erythro-3-Methylmalate + NAD+ (R00994, EC 1.1.1.85). Catalysed by 3-isopropylmalate dehydrogenase: leuB.

## Further reactions
  L-Aspartate => 4-Phospho-L-aspartate. ATP + L-Aspartate <=> ADP + 4-Phospho-L-aspartate (R00480, EC 2.7.2.4). Catalysed by aspartate kinase: akh (SMULJ23_0390).
  4-Phospho-L-aspartate => L-Aspartate 4-semialdehyde. L-Aspartate 4-semialdehyde + Orthophosphate + NADP+ <=> 4-Phospho-L-aspartate + NADPH + H+ (R02291, EC 1.2.1.11). Catalysed by aspartate-semialdehyde dehydrogenase: asd (SMULJ23_1042).
  2-Oxoglutarate <=> L-Glutamate. L-Alanine + 2-Oxoglutarate <=> Pyruvate + L-Glutamate (R00258, EC 2.6.1.2). Catalysed by alanine-synthesizing transaminase: yfbQ (SMULJ23_0331).
  2-Oxoglutarate => Succinyl-CoA. 2-Oxoglutarate + CoA + NAD+ <=> Succinyl-CoA + CO2 + NADH + H+ (R08549, EC 1.2.1.105). Catalysed by dihydrolipoyl dehydrogenase: adhD (SMULJ23_0108), pdhD (SMULJ23_0685).
  2-Oxoadipate => Glutaryl-CoA. 2-Oxoadipate + CoA + NAD+ <=> Glutaryl-CoA + CO2 + NADH + H+ (R01933, EC 1.2.1.-). Catalysed by dihydrolipoyl dehydrogenase: adhD, pdhD.
  Pyruvate => Acetyl-CoA. Pyruvate + CoA + NAD+ <=> Acetyl-CoA + CO2 + NADH + H+ (R00209, EC 1.2.1.104). Catalysed by pyruvate dehydrogenase E1 component subunit alpha: adhA (SMULJ23_0105); pyruvate dehydrogenase E1 component subunit beta: adhB (SMULJ23_0106); dihydrolipoyl dehydrogenase: adhD, pdhD; pyruvate dehydrogenase E2 component (dihydrolipoyllysine-residue acetyltransferase): adhC (SMULJ23_0107), pdhC (SMULJ23_0688).
  (S)-2-Acetolactate => (R)-Acetoin. (S)-2-Acetolactate <=> (R)-Acetoin + CO2 (R02948, EC 4.1.1.5). Catalysed by acetolactate decarboxylase: aldB (SMULJ23_0662).
  3-Methyl-2-oxobutanoic acid => 2-Methylpropanoyl-CoA. 3-Methyl-2-oxobutanoic acid + CoA + NAD+ <=> 2-Methylpropanoyl-CoA + CO2 + NADH + H+ (R01210, EC 1.2.1.25). Catalysed by dihydrolipoyl dehydrogenase: adhD, pdhD.
  2-Oxobutanoate <=> (S)-2-Aminobutanoate. (S)-2-Aminobutanoate + 2-Oxoglutarate <=> 2-Oxobutanoate + L-Glutamate (R10991, EC 2.6.1.42). Catalysed by branched-chain amino acid aminotransferase: ilvE.
  (S)-3-Methyl-2-oxopentanoic acid => (S)-2-Methylbutanoyl-CoA. (S)-3-Methyl-2-oxopentanoic acid + CoA + NAD+ <=> (S)-2-Methylbutanoyl-CoA + CO2 + NADH + H+ (R03171, EC 1.2.1.25). Catalysed by dihydrolipoyl dehydrogenase: adhD, pdhD.
  alpha-Isopropylmalate => (2R,3S)-3-Isopropylmalate. (2R,3S)-3-Isopropylmalate <=> alpha-Isopropylmalate (R10170, EC 4.2.1.33). Catalysed by 3-isopropylmalate/(R)-2-methylmalate dehydratase large subunit: leuC; 3-isopropylmalate/(R)-2-methylmalate dehydratase small subunit: leuD.
  (2R,3S)-3-Isopropylmalate => 4-Methyl-2-oxopentanoate. (2R,3S)-3-Isopropylmalate + NAD+ <=> 4-Methyl-2-oxopentanoate + CO2 + NADH + H+ (R10052, EC 1.1.1.85). Catalysed by 3-isopropylmalate dehydrogenase: leuB.
  4-Methyl-2-oxopentanoate <=> L-Leucine. L-Leucine + 2-Oxoglutarate <=> 4-Methyl-2-oxopentanoate + L-Glutamate (R01090, EC 2.6.1.42). Catalysed by branched-chain amino acid aminotransferase: ilvE.
  4-Methyl-2-oxopentanoate => 3-Methylbutanoyl-CoA. 4-Methyl-2-oxopentanoate + CoA + NAD+ <=> 3-Methylbutanoyl-CoA + CO2 + NADH + H+ (R01651, EC 1.2.1.25). Catalysed by dihydrolipoyl dehydrogenase: adhD, pdhD.
  2-(2'-Methylthio)ethylmalic acid <=> 3-(2'-Methylthio)ethylmalic acid (R08620, EC 4.2.1.170). Catalysed by 3-isopropylmalate/(R)-2-methylmalate dehydratase large subunit: leuC.
  Links 2-Oxo-5-methylthiopentanoic acid and Homomethionine. 2-Oxo-5-methylthiopentanoic acid + L-Amino acid <=> Homomethionine + 2-Oxo acid (R08622, EC 2.6.1.-). Catalysed by branched-chain amino acid aminotransferase: ilvE.
  2-(3'-Methylthio)propylmalic acid <=> 3-(3'-Methylthio)propylmalic acid (R08624, EC 4.2.1.170). Catalysed by 3-isopropylmalate/(R)-2-methylmalate dehydratase large subunit: leuC.
  Links 2-Oxo-6-methylthiohexanoic acid and Dihomomethionine. 2-Oxo-6-methylthiohexanoic acid + L-Amino acid <=> Dihomomethionine + 2-Oxo acid (R08626, EC 2.6.1.-). Catalysed by branched-chain amino acid aminotransferase: ilvE.
  2-(4'-Methylthio)butylmalic acid <=> 3-(4'-Methylthio)butylmalic acid (R08628, EC 4.2.1.170). Catalysed by 3-isopropylmalate/(R)-2-methylmalate dehydratase large subunit: leuC.
  2-(5'-Methylthio)pentylmalic acid <=> 3-(5'-Methylthio)pentylmalic acid (R08634, EC 4.2.1.170). Catalysed by 3-isopropylmalate/(R)-2-methylmalate dehydratase large subunit: leuC.
  2-(6'-Methylthio)hexylmalic acid <=> 3-(6'-Methylthio)hexylmalic acid (R08641, EC 4.2.1.170). Catalysed by 3-isopropylmalate/(R)-2-methylmalate dehydratase large subunit: leuC.
  2-(7'-Methylthio)heptylmalic acid <=> 3-(7'-Methylthio)heptylmalic acid (R08645, EC 4.2.1.170). Catalysed by 3-isopropylmalate/(R)-2-methylmalate dehydratase large subunit: leuC.

## Modules complete in this genome
  Valine/isoleucine biosynthesis, pyruvate => valine / 2-oxobutanoate => isoleucine (M00019)
  Ornithine biosynthesis, glutamate => ornithine (M00028)
  Citrate cycle, first carbon oxidation, oxaloacetate => 2-oxoglutarate (M00010)
  Leucine biosynthesis, 2-oxoisovalerate => 2-oxoisocaproate (M00432)
  Pyruvate oxidation, pyruvate => acetyl-CoA (M00307)

## Related pathways
  Citrate cycle (TCA cycle); Arginine biosynthesis; Alanine, aspartate and glutamate metabolism; Glycine, serine and threonine metabolism; Cysteine and methionine metabolism; Valine, leucine and isoleucine biosynthesis; Lysine biosynthesis; Lysine degradation; Pyruvate metabolism; Propanoate metabolism; Methane metabolism
